1254.353 (emmamglass/ProbioticsAndWomensHealth): Streptomycin biosynthesis
Organism: Pediococcus acidilactici
4 reactions and 13 genes.
The model file names no subsystems; reactions are grouped by the subsystem or pathway that their identifiers have in BiGG, VMH, KEGG or MetaCyc, so a group may be only a fragment of its pathway.
Identifiers like upi:EJG51_007175 are KEGG genes, often of other species, which seem to stand in for this genome's matching genes.

1. Hexokinase (rxn34232_c), EC 2.7.1.1, 2.7.1.2
   ATP + D-Glucose <-> D-glucose-6-phosphate + ADP + H+  (cytosol)
   Genes: upi:EJG51_007175 or miu:ABE85_02535 or lga:LGAS_0197 or sale:EPH95_14870 or byi:BYI23_A007240 or lam:LA2_04665 or mtim:DIR46_18455 or vne:CFK40_04740 or myl:C3E77_01360 or paci:A4V11_00910

2. Dtdp-Glucose 4,6-Dehydratase (rxn33182_c), EC 4.2.1.46
   dTDPglucose -> dTDP-4-oxo-6-deoxy-D-glucose + H2O  (cytosol)
   Genes: paci:A4V11_02465

3. Myo-Inositol-1(Or 4)-Monophosphatase (rxn28001_c), EC 3.1.3.25
   Inositol 3-phosphate + H2O -> Phosphate + L-Inositol  (cytosol)
   Genes: paci:A4V11_02720

4. myo-Inositol:NAD+ 2-oxidoreductase (rxn00879_c), EC 1.1.1.18
   L-Inositol + NAD <-> 2-Inosose + NADH + H+  (cytosol)
   Genes: skl:C7J89_01185